One subsystem of AGORA2 Enterococcus faecalis SF24397, a genome-scale metabolic model of Enterococcus faecalis SF24397, version 2.01: 24 reactions and 10 genes.

1. Chorismate pyruvate lyase, EC 4.1.3.40
   chorismate => 4-hydroxybenzoate + Pyruvate  (cytosol)
   MetaNetX MNXR1161

2. Hydroxybenzoate octaprenyltransferase, EC 2.5.1.39
   4-hydroxybenzoate + all-trans-Octaprenyl diphosphate => 3-Octaprenyl-4-hydroxybenzoate + Diphosphate  (cytosol)
   MetaNetX MNXR55621

3. Octaprenyl-hydroxybenzoate decarboxylase, EC 4.1.1.-
   3-Octaprenyl-4-hydroxybenzoate + H+ => 2-Octaprenylphenol + CO2  (cytosol)
   MetaNetX MNXR3978

4. 2-Octaprenylphenol hydroxylase (anaerobic)
   2-Octaprenylphenol + 2 ATP + 3 H2O + NAD+ => 2-Octaprenyl-6-hydroxyphenol + 2 ADP + 3 H+ + NADH + 2 phosphate  (cytosol)
   MetaNetX MNXR3981

5. 2-octaprenyl-6-hydroxyphenol methylase, EC 2.1.1.222, 2.1.1.64
   2-Octaprenyl-6-hydroxyphenol + S-Adenosyl-L-methionine => 2-Octaprenyl-6-methoxyphenol + S-Adenosyl-L-homocysteine + H+  (cytosol)
   MetaNetX MNXR3953

6. 2-octaprenyl-6-methoxyphenol hydroxylase (anaerobic), EC 1.14.13.-
   2-Octaprenyl-6-methoxyphenol + 2 ATP + 3 H2O + NAD+ => 2-Octaprenyl-6-methoxy-1,4-benzoquinol + 2 ADP + 3 H+ + NADH + 2 phosphate  (cytosol)

7. 2-Octaprenyl-6-methoxy-benzoquinol methylase, EC 2.1.1.201
   2-Octaprenyl-6-methoxy-1,4-benzoquinol + S-Adenosyl-L-methionine => 2-Octaprenyl-3-methyl-6-methoxy- 1,4-benzoquinol + S-Adenosyl-L-homocysteine + H+  (cytosol)
   MetaNetX MNXR69584

8. 2-Octaprenyl-3-methyl-6-methoxy-1,4-benzoquinol hydroxylase (anaerobic), EC 1.14.13.-
   2-Octaprenyl-3-methyl-6-methoxy- 1,4-benzoquinol + 2 ATP + 3 H2O + NAD+ => 2-Octaprenyl-3-methyl-5-hydroxy-6-methoxy-1,4-benzoquinol + 2 ADP + 3 H+ + NADH + 2 phosphate  (cytosol)
   MetaNetX MNXR69587

9. 3-Dimethylubiquinonol 3-methyltransferase, EC 2.1.1.64
   2-Octaprenyl-3-methyl-5-hydroxy-6-methoxy-1,4-benzoquinol + S-Adenosyl-L-methionine => S-Adenosyl-L-homocysteine + H+ + Ubiquinol-8  (cytosol)
   MetaNetX MNXR1632

10. S-adenosylmethione,2-demthylmenaquinone methyltransferase (menaquinone 7)
   S-Adenosyl-L-homocysteine + Menaquinol 7 + NADP+ => 2-Demethylmenaquinone 7 + S-Adenosyl-L-methionine + NADPH  (cytosol)
   MetaNetX MNXR93929

11. 1,4-dihydroxy-2-naphthoate polyprenyltransferase, EC 2.5.1.74
   2-Demethylmenaquinone 7 + CO2 + NADH + Diphosphate => 1,4-Dihydroxy-2-naphthoate + all-trans-Heptaprenyl diphosphate + NAD+  (cytosol)
   MetaNetX MNXR79883

12. 1,4-dihydroxy-2-naphthoate octaprenyltransferase
   1,4-Dihydroxy-2-naphthoate + all-trans-Octaprenyl diphosphate => 2-Demethylmenaquinone 8 + CO2 + H+ + Diphosphate  (cytosol)
   Genes: 1158618.3.1929.peg

13. S-adenosylmethione:2-demthylmenaquinone methyltransferase (menaquinone 8)
   2-Demethylmenaquinone 8 + S-Adenosyl-L-methionine <=> S-Adenosyl-L-homocysteine + H+ + Menaquinone 8  (cytosol)
   MetaNetX MNXR68360

14. 1,4-dihydroxy-2-naphthoate octaprenyltransferase, EC 2.5.1.74
   1,4-Dihydroxy-2-naphthoate + H+ + all-trans-Octaprenyl diphosphate => 2-Demethylmenaquinol 8 + CO2 + Diphosphate  (cytosol)
   MetaNetX MNXR55224

15. S-adenosylmethione:2-demthylmenaquinole methyltransferase (menaquinone 8), EC 2.1.1.163
   2-Demethylmenaquinol 8 + S-Adenosyl-L-methionine => S-Adenosyl-L-homocysteine + H+ + Menaquinol 8  (cytosol)
   MetaNetX MNXR710

16. 2 succinyl 6 hydroxy 2 4 cyclohexadiene 1 carboxylate synthase, EC 4.2.99.20, 2.2.1.9
   2-Oxoglutarate + H+ + Isochorismate <=> 2-Succinyl-6-hydroxy-2,4-cyclohexadiene-1-carboxylate + CO2 + Pyruvate  (cytosol)
   MetaNetX MNXR27537

17. O-succinylbenzoate-CoA synthase, EC 4.2.1.-
   2-Succinyl-6-hydroxy-2,4-cyclohexadiene-1-carboxylate => H2O + o-Succinylbenzoate  (cytosol)
   Genes: 1158618.3.495.peg or 1158618.3.888.peg
   MetaNetX MNXR4945

18. o-succinylbenzoate-CoA ligase, EC 6.2.1.26
   ATP + CoA + o-Succinylbenzoate => AMP + Diphosphate + O-Succinylbenzoyl-CoA  (cytosol)
   Genes: 1158618.3.491.peg
   MetaNetX MNXR4944

19. 1,4-dihydroxy-2-naphthoyl-CoA synthase
   H+ + O-Succinylbenzoyl-CoA => 1,4-Dihydroxy-2-naphthoyl-CoA + H2O  (cytosol)
   Genes: UCA_RS04570

20. 1,4-dihydroxy-2-naphthoyl-CoA hydrolase
   1,4-Dihydroxy-2-naphthoyl-CoA + H2O => CoA + 1,4-Dihydroxy-2-naphthoate + H+  (cytosol)
   Genes: 1158618.3.489.peg

21. naphthoate synthase, EC 4.1.3.36
   O-Succinylbenzoyl-CoA => CoA + 1,4-Dihydroxy-2-naphthoate  (cytosol)
   Genes: 1158618.3.490.peg
   MetaNetX MNXR3857

22. isochorismate synthase, EC 5.4.99.6
   chorismate <=> Isochorismate  (cytosol)
   Genes: 1158618.3.492.peg
   MetaNetX MNXR3070

23. 2-succinyl-5-enolpyruvyl-6-hydroxy-3-cyclohexene-1-carboxylic-acid synthase, EC 2.2.1.9
   2-Oxoglutarate + H+ + Isochorismate => 2-Succinyl-5-enolpyruvyl-6-hydroxy-3-cyclohexene-1-carboxylate + CO2  (cytosol)
   Genes: 1158618.3.493.peg
   MetaNetX MNXR57284

24. 2-succinyl-6-hydroxy-2,4-cyclohexadiene-1-carboxylate synthase, EC 4.2.99.20
   2-Succinyl-5-enolpyruvyl-6-hydroxy-3-cyclohexene-1-carboxylate => 2-Succinyl-6-hydroxy-2,4-cyclohexadiene-1-carboxylate + Pyruvate  (cytosol)
   Genes: 1158618.3.494.peg
   MetaNetX MNXR57288

Genes: 1158618.3.1929.peg, UCA_RS04570, 1158618.3.492.peg, 1158618.3.489.peg, 1158618.3.490.peg, 1158618.3.493.peg, 1158618.3.494.peg, 1158618.3.491.peg, 1158618.3.495.peg, 1158618.3.888.peg

Subsystem: Ubiquinone and other terpenoid-quinone biosynthesis